Cysteine and methionine metabolism in Ilumatobacter coccineum YM16-304
Subsystem of Path2Models BMID000000142181, a genome-scale metabolic model of Ilumatobacter coccineum YM16-304. It holds 31 reactions and 21 genes.
The model assigns no subsystems; reactions are grouped by the KEGG pathway of their KEGG reaction, so a group may be only a fragment of its pathway. Arrows are two-way because the pipeline did not curate directions.

- H2O + L-cystathionine dizwitterion ⇌ homocysteine zwitterion + L-serine in the intracellular. L-serine hydro-lyase (adding homocysteine; L-cystathionine-forming) (EC 4.2.1.22), encoded by YM304_15010. KEGG R01290.
- L-methionine zwitterion + (6S)-5,6,7,8-tetrahydrofolate ⇌ homocysteine zwitterion + 5-methyltetrahydrofolate(2-) in the intracellular. 5-Methyltetrahydrofolate:L-homocysteine S-methyltransferase (EC 2.1.1.13, 2.1.1.14), encoded by YM304_35710 or YM304_41760 or YM304_04390. KEGG R00946.
- H2O + L-cystathionine dizwitterion ⇌ homocysteine zwitterion + NH4(+) + pyruvate in the intracellular. L-cystathionine L-homocysteine-lyase (deaminating; pyruvate-forming) (EC 4.4.1.8), encoded by YM304_39660. KEGG R01286.
- S-adenosyl-L-homocysteine + H2O ⇌ homocysteine zwitterion + adenosine in the intracellular. S-Adenosyl-L-homocysteine hydrolase (EC 3.3.1.1), encoded by YM304_28430. KEGG R00192.
- H(+) + S-adenosyl-L-homocysteine + L-methionine zwitterion ⇌ homocysteine zwitterion + S-adenosyl-L-methionine in the intracellular. S-Adenosyl-L-methionine:L-homocysteine S-methyltransferase (EC 2.1.1.-, 2.1.1.10), encoded by YM304_04390 or YM304_35710 or YM304_41760. KEGG R00650.
- H2O + ATP + L-methionine zwitterion ⇌ diphosphate(3-) + S-adenosyl-L-methionine + phosphate in the intracellular. ATP:L-methionine S-adenosyltransferase (EC 2.5.1.6), encoded by YM304_20520. KEGG R00177.
- O-acetyl-L-homoserine zwitterion + hydrogen sulfide ⇌ homocysteine zwitterion + acetate in the intracellular. O-acetyl-L-homoserine:hydrogen sulfide S-(3-amino-3-carboxypropyl)transferase (EC 2.5.1.49, 4.2.99.10, 4.2.99.8), encoded by YM304_11500. KEGG R01287.
- acetate + L-cysteine zwitterion ⇌ O-acetyl-L-serine zwitterion + hydrogen sulfide in the intracellular. O3-acetyl-L-serine:hydrogen-sulfide 2-amino-2-carboxyethyltransferase (EC 2.5.1.47, 2.5.1.49, 2.5.1.65, 4.2.99.8), encoded by YM304_27740. KEGG R00897.
- CoA + O-acetyl-L-serine zwitterion ⇌ acetyl-CoA(4-) + L-serine in the intracellular. acetyl-CoA:L-serine O-acetyltransferase (EC 2.3.1.30), encoded by YM304_14480. KEGG R00586.
- CoA + O-acetyl-L-homoserine zwitterion ⇌ acetyl-CoA(4-) + L-homoserine zwitterion in the intracellular. Acetyl-CoA:L-homoserine O-acetyltransferase (EC 2.3.1.31), encoded by YM304_23840. KEGG R01776.
- H(+) + NADH(2-) + L-aspartate 4-semialdehyde ⇌ L-homoserine zwitterion + NAD(+) in the intracellular. L-Homoserine:NAD+ oxidoreductase (EC 1.1.1.3), encoded by YM304_10340. KEGG R01773.
- H(+) + L-aspartate 4-semialdehyde + NADPH ⇌ L-homoserine zwitterion + NADP(+) in the intracellular. L-homoserine:NADP+ oxidoreductase (EC 1.1.1.3), encoded by YM304_10340. KEGG R01775.
- H(+) + 4-phosphonato-L-aspartic acid(2-) + NADPH ⇌ L-aspartate 4-semialdehyde + NADP(+) + phosphate in the intracellular. L-Aspartate-4-semialdehyde:NADP+ oxidoreductase (phosphorylating) (EC 1.2.1.11), encoded by YM304_41150. KEGG R02291.
- 2-aminoacrylic acid + H2O ⇌ L-serine in the intracellular. L-Serine hydro-lyase (EC 4.3.1.17), encoded by YM304_38890. KEGG R00590.
- H(+) + S-sulfo-L-cysteine + acetate ⇌ trioxidosulfanidosulfate(1-) + O-acetyl-L-serine zwitterion in the intracellular. O3-Acetyl-L-serine acetate-lyase (adding hydrogen sulfide) (EC 2.5.1.47, 2.5.1.48), encoded by YM304_27740. KEGG R03132.
- H(+) + thioredoxin + trioxidosulfanidosulfate(1-) + O-acetyl-L-homoserine zwitterion ⇌ homocysteine zwitterion + thioredoxin disulfide + acetate + HSO(3)(-) in the intracellular. O-acetyl-L-homoserine acetate-lyase (L-homocysteine forming) (EC 2.5.1.49), encoded by YM304_11500. KEGG R02026.
- homocysteine zwitterion + betaine ⇌ N,N-dimethylglycine zwitterion + L-methionine zwitterion in the intracellular. Trimethylaminoacetate:L-homosysteine S-methyltransferase (EC 2.1.1.5), encoded by YM304_04390 or YM304_35710 or YM304_41760. KEGG R02821.
- H2O + L-methionine zwitterion ⇌ NH4(+) + 2-oxobutanoate + methanethiol in the intracellular. L-methionine methanethiol-lyase (deaminating;2-oxobutanoate-forming) (EC 4.4.1.11), encoded by YM304_12220. KEGG R00654.
- H2O + L-cystine zwitterion ⇌ NH4(+) + pyruvate + 3-disulfanyl-L-alanine zwitterion in the intracellular. L-Cystine L-Cysteine-lyase (deaminating) (EC 4.4.1.1, 4.4.1.8), encoded by YM304_39660. KEGG R02408.
- H2O + D-cysteine zwitterion ⇌ H(+) + NH4(+) + pyruvate + hydrogen sulfide in the intracellular. D-cysteine sulfide-lyase (deaminating; pyruvate-forming) (EC 4.4.1.15), encoded by YM304_36460. KEGG R01874.
- H2O + L-cysteine zwitterion ⇌ H(+) + NH4(+) + pyruvate + hydrogen sulfide in the intracellular. L-Cysteine hydrogen-sulfide-lyase (deaminating; pyruvate-forming) (EC 4.1.99.1, 4.4.1.1, 4.4.1.8), encoded by YM304_39660. KEGG R00782.
- homocysteine zwitterion + 5-methyltetrahydropteroyltri-L-glutamate(4-) ⇌ tetrahydropteroyltri-L-glutamate(4-) + L-methionine zwitterion in the intracellular. 5-Methyltetrahydropteroyltri-L-glutamate:L-homocysteine S-methyltransferase (EC 2.1.1.14), encoded by YM304_04390 or YM304_35710 or YM304_41760. KEGG R04405.
- ATP + L-aspartate(1-) ⇌ 4-phosphonato-L-aspartic acid(2-) + ADP in the intracellular. ATP:L-aspartate 4-phosphotransferase (EC 2.7.2.4), encoded by YM304_03200. KEGG R00480.
- adenine + S-methyl-5-thio-alpha-D-ribose 1-phosphate(2-) ⇌ 5'-S-methyl-5'-thioadenosine + phosphate in the intracellular. S-methyl-5'-thioadenosine:phosphate S-methyl-5-thio-alpha-D-ribosyl-transferase (EC 2.4.2.28), encoded by YM304_10990. KEGG R01402.
- H2O + 5-(methylsulfanyl)-2,3-dioxopentyl phosphate(2-) ⇌ H(+) + 1,2-dihydroxy-3-keto-5-methylthiopentene + phosphate in the intracellular. 2-hydroxy-5-(methylthio)-3-oxopent-1-enyl phosphate phosphohydrolase (EC 3.1.3.77, 3.1.3.87), encoded by YM304_28020. KEGG R07394, R07395.
- H(+) + 4-methylthio-2-oxobutanoate + formate ⇌ dioxygen + 1,2-dihydroxy-3-keto-5-methylthiopentene in the intracellular. 1,2-dihydroxy-5-(methylthio)pent-1-en-3-one:oxygen oxidoreductase (formate-forming) (EC 1.13.11.54), encoded by YM304_28010. KEGG R07364.
- H(+) + dioxygen + 1,2-dihydroxy-3-keto-5-methylthiopentene ⇌ H(+) + 3-(methylthio)propionate + carbon monoxide(1+) + formate in the intracellular. 1,2-dihydroxy-5-(methylthio)pent-1-en-3-one:oxygen oxidoreductase (formate- and CO-forming) (EC 1.13.11.53), encoded by YM304_28010. KEGG R07363.
- 2-oxoglutarate + L-cysteate(1-) ⇌ 3-sulfonatopyruvate(2-) + L-glutamate in the intracellular. L-cysteate:2-oxoglutarate aminotransferase (EC 2.6.1.1), encoded by YM304_20060. KEGG R02433.
- 2-oxoglutarate + 3-sulfino-L-alanine ⇌ 3-sulfinyl-pyruvate + L-glutamate in the intracellular. 3-sulfino-L-alanine:2-oxoglutarate aminotransferase (EC 2.6.1.-, 2.6.1.1), encoded by YM304_20060. KEGG R02619.
- 2-oxoglutarate + L-cysteine zwitterion ⇌ 3-mercaptopyruvate + L-glutamate in the intracellular. L-Cysteine:2-oxoglutarate aminotransferase (EC 2.6.1.1, 2.6.1.3), encoded by YM304_20060. KEGG R00895.
- 2-oxoglutarate + L-cysteine zwitterion ⇌ 3-mercaptopyruvate + glutamate(1-) in the intracellular. L-cysteine:2-oxoglutarate aminotransferase (EC 2.6.1.1), encoded by YM304_20060. KEGG R00896.